Butanoate metabolism in Agrobacterium fabrum str. C58
Subsystem of Agrobacterium tumefaciens str. C58 (ModelSEED/ProjectNotebooks), a genome-scale metabolic model of Agrobacterium fabrum str. C58. It holds 3 reactions and 3 genes.
The model file names no subsystems; reactions are grouped by the subsystem or pathway that their identifiers have in BiGG, VMH, KEGG or MetaCyc, so a group may be only a fragment of its pathway.

- CoA + H+ + Acetoacetate + ATP → PPi + AMP + Acetoacetyl-CoA in the cytosol. Acetoacetate:CoA ligase (AMP-forming) (EC 6.2.1.16), encoded by peg_3628.
- BDOH + NAD ⇌ NADH + H+ + ACTN in the cytosol. (R,R)-Butane-2,3-diol:NAD+ oxidoreductase (EC 1.1.1.4), encoded by peg_4503.
- D-Malate + NAD → NADH + CO2 + Pyruvate in the cytosol. (R)-Malate:NAD+ oxidoreductase (decarboxylating) (EC 1.1.1.83), encoded by peg_3683.

Genes: peg_3628, peg_4503, peg_3683